Organism: Escherichia coli (strain ATCC 55124 / KO11)
Category: Metabolite Pathway / Metabolic
Propagated by homology from SMP0631257

Summary
Phospholipids are membrane components in E. coli. The major phospholipids of E. coli are phosphatidylethanolamine, phosphatidylglycerol, and cardiolipin. All phospholipids contain sn-glycerol-3-phosphate esterified with fatty acids at the sn-1 and sn-2 positions. The reaction starts from a glycerone phosphate (dihydroxyacetone phosphate) produced in glycolysis. The glycerone phosphate is transformed into an sn-glycerol 3-phosphate (glycerol 3 phosphate) by NADPH-driven glycerol-3-phosphate dehydrogenase. sn-Glycerol 3-phosphate is transformed to a 1-acyl-sn-glycerol 3-phosphate (lysophosphatidic acid). This can be achieved by an sn-glycerol-3-phosphate acyltransferase that interacts either with a long-chain acyl-CoA or with an acyl-[acp]. The 1-acyl-sn-glycerol 3-phosphate is transformed into a 1,2-diacyl-sn-glycerol 3-phosphate (phosphatidic acid) through a 1-acylglycerol-3-phosphate O-acyltransferase. This compound is then converted into a CPD-diacylglycerol through a CTP phosphatidate cytididyltransferase. CPD-diacylglycerol can be transformed either into an L-1-phosphatidylserine or an L-1-phosphatidylglycerol-phosphate through a phosphatidylserine synthase or a phosphatidylglycerophosphate synthase, respectively. The L-1-phosphatidylserine transforms into L-1-phosphatidylethanolamine through a phosphatidylserine decarboxylase. On the other hand, L-1-phosphatidylglycerol-phosphate gets transformed into an L-1-phosphatidyl-glycerol through a phosphatidylglycerophosphatase. These 2 products combine to produce a cardiolipin and an ethanolamine. The L-1 phosphatidyl-glycerol can also interact with cardiolipin synthase resulting in a glycerol and a cardiolipin.

Pathway: Cardiolipin Biosynthesis CL(12:0(3-OH)/12:0/12:0(3-OH)/12:0) (SMP0670881)